MetaCyc:methylerythritol phosphate pathway II in an organism or community that the file does not name
Subsystem of Model Exported from COBRA Toolbox (emilpaulitz/PCM), a genome-scale metabolic model of an organism or community that the file does not name. It holds 14 reactions and 7 genes.

reaction | equation | compartment | EC | gene rule | PMID
CDP-ME_kinase | Adenosine 5-triphosphate + 4-Cytidine_5-diphospho-2-C-methyl-D-erythritol + 0.487235 prot_G00489 => Adenosine 5-diphosphate + H+, proton + 2-Phospho-4-cytidine_5-diphospho-2-C-methyl-D-erythritol | chloroplast | 2.7.1.148 | ATws_4_2G26090 | -
1-deoxy-D-xylulose-5-phosphate_isomeroreductase (reversible) | NADPH + H+, proton + 1-Deoxy-D-xylulose_5-phosphate + 2.72885 prot_G01538 => NADP+ + 2-C-Methyl-D-erythritol_4-phosphate | chloroplast | 1.1.1.267 | ATws_4_5G61160 | -
1-deoxy-D-xylulose-5-phosphate_isomeroreductase | NADP+ + 2-C-Methyl-D-erythritol_4-phosphate + 2.72885 prot_G01538 => NADPH + H+, proton + 1-Deoxy-D-xylulose_5-phosphate | chloroplast | 1.1.1.267 | ATws_4_5G61160 | -
1-deoxy-D-xylulose-5-phosphate_synthase | Pyruvate + H+, proton + Glyceraldehyde 3-phosphate + 33.4733 prot_G01051 => 1-Deoxy-D-xylulose_5-phosphate + CO2, carbon dioxide | chloroplast | 2.2.1.7 | ATws_4_4G19290 | -
(E)-4-hydroxy-3-methylbut-2-enyl-diphosphate synthase | H+, proton + 2 Reduced ferredoxin + 2-C-Methyl-D-erythritol 2 4-cyclodiphosphate + 0.447296 prot_standard => H2O, water + 2 Oxidized ferredoxin + [PR0101] 1-Hydroxy-2-methyl-2-butenyl_4-diphosphate | chloroplast | 1.17.7.1 | - | -
isopentenyl-diphosphate:ferredoxin oxidoreductase | 2 H+, proton + 2 Reduced ferredoxin + [PR0101] 1-Hydroxy-2-methyl-2-butenyl_4-diphosphate + 3.32973 prot_G01122 => H2O, water + [PR0101] Isopentenyl_diphosphate + 2 Oxidized ferredoxin | chloroplast | 1.17.7.4 | ATws_4_4G41660 | -
isopentenyl-diphosphate Delta3-Delta2-isomerase | [PR0101] Isopentenyl_diphosphate + 0.000255203 prot_G00733 => Dimethylallyl_diphosphate | chloroplast | 5.3.3.2 | ATws_4_3G11870 | -
isopentenyl-diphosphate Delta3-Delta2-isomerase (reversible) | Dimethylallyl_diphosphate + 0.000255203 prot_G00733 => [PR0101] Isopentenyl_diphosphate | chloroplast | 5.3.3.2 | ATws_4_3G11870 | -
isopentenyl-diphosphate Delta3-Delta2-isomerase | [PR0101] Isopentenyl_diphosphate + 0.000260303 prot_G01229 => Dimethylallyl_diphosphate | chloroplast | 5.3.3.2 | ATws_4_5G24060 | -
isopentenyl-diphosphate Delta3-Delta2-isomerase (reversible) | Dimethylallyl_diphosphate + 0.000260303 prot_G01229 => [PR0101] Isopentenyl_diphosphate | chloroplast | 5.3.3.2 | ATws_4_5G24060 | -
dimethylallyl diphosphate:ferredoxin oxidoreductase | 2 H+, proton + 2 Reduced ferredoxin + [PR0101] 1-Hydroxy-2-methyl-2-butenyl_4-diphosphate + 3.32973 prot_G01122 => H2O, water + 2 Oxidized ferredoxin + Dimethylallyl_diphosphate | chloroplast | 1.17.7.4 | ATws_4_4G41660 | -
2-C-methyl-D-erythritol 4-phosphate cytidylyltransferase | H+, proton + 2-C-Methyl-D-erythritol_4-phosphate + Cytidine triphosphate + 0.447296 prot_standard => Diphosphate, Pyrophosphate + 4-Cytidine_5-diphospho-2-C-methyl-D-erythritol | chloroplast | 2.7.7.60 | - | -
2-C-methyl-D-erythritol_4-phosphate_cytidylyltransferase (reversible) | Diphosphate, Pyrophosphate + 4-Cytidine_5-diphospho-2-C-methyl-D-erythritol + 0.447296 prot_standard => H+, proton + 2-C-Methyl-D-erythritol_4-phosphate + Cytidine triphosphate | chloroplast | 2.7.7.60 | - | -
2-Phospho-4-(cytidine 5'-diphospho)-2-C-methyl-D-erythritol CMP-lyase (cyclizing) | 2-Phospho-4-cytidine_5-diphospho-2-C-methyl-D-erythritol + 2.29444 prot_G00145 => 2-C-Methyl-D-erythritol 2 4-cyclodiphosphate + Cytidine 5-monophosphate | chloroplast | 4.6.1.12 | ATws_4_1G57230 | -

Genes: ATws_4_2G26090, ATws_4_5G61160, ATws_4_4G19290, ATws_4_3G11870, ATws_4_5G24060, ATws_4_1G57230, ATws_4_4G41660